A KEGG organism pathway
Organism: Agrobacterium tumefaciens S33 (Prokaryotes > Bacteria > Alphaproteobacteria > Agrobacterium)
Genes are placed on KEGG's reference pathway by orthology. The organism may not use every step.

## Reaction sequence 1
(1) Nitrate => Nitrite. Nitrite + Acceptor + H2O <=> Nitrate + Reduced acceptor (R00798, EC 1.7.99.-). Catalysed by assimilatory nitrate reductase catalytic subunit: AWN88_06515; nitrate reductase (cytochrome): AWN88_04540; nitrate reductase (cytochrome), electron transfer subunit: AWN88_04535.
(2) Nitrite => Ammonia. Ammonia + 3 NAD+ + 2 H2O <=> Nitrite + 3 NADH + 3 H+ (R00787, EC 1.7.1.4). Catalysed by nitrite reductase [NAD(P)H] small subunit: AWN88_06520; nitrite reductase [NAD(P)H] large subunit: AWN88_06525. Alternatively: Ammonia + 3 NADP+ + 2 H2O <=> Nitrite + 3 NADPH + 3 H+ (R00789, EC 1.7.1.4). Catalysed by nitrite reductase [NAD(P)H] small subunit: AWN88_06520; nitrite reductase [NAD(P)H] large subunit: AWN88_06525.

## Reaction sequence 2 (genes listed for only part of it)
(1) Nitrate => Nitrite. Reaction R00798 (AWN88_06515, AWN88_04540, AWN88_04535), as in step 1 of reaction sequence 1.
- Alternative to step 1: Nitrate => Nitrite. 2 Ferrocytochrome + Nitrate <=> 2 Ferricytochrome + Nitrite + H2O (R03071, EC 1.9.6.1). Catalysed by nitrate reductase (cytochrome): AWN88_04540.
(2) Nitrite => Nitric oxide. Nitric oxide + H2O + Ferricytochrome c <=> Nitrite + Ferrocytochrome c + H+ (R00783, EC 1.7.2.1). Catalysed by nitrite reductase (NO-forming): AWN88_04665. Alternatively: Nitric oxide + H2O + Oxidized azurin <=> Nitrite + Reduced azurin + H+ (R00785, EC 1.7.2.1). Catalysed by nitrite reductase (NO-forming): AWN88_04665.
(3) Nitric oxide => Nitrous oxide. 2 Nitric oxide + 2 Ferrocytochrome c + 2 H+ <=> Nitrous oxide + 2 Ferricytochrome c + H2O (R00294, EC 1.7.2.5). Catalysed by nitric oxide reductase subunit C: AWN88_04630; nitric oxide reductase subunit B: AWN88_04635.
(4) Nitrous oxide => Nitrogen. Reaction R02804. No gene is listed for this step.

The pathway described above: Nitrogen cycle - Agrobacterium tumefaciens S33
KEGG pathway ata01310
Class: Pathway map

This map is essentially the same as map00910 Nitrogen metabolism, but an emphasis here is how chemical compounds are transformed as a biogeochemical cycle and how different microorganisms are involved in specific transformation processes represented by KEGG module M numbers. They include: nitrogen fixation of converting atmospheric nitrogen to ammonia by diazotrophs, such as Rhizobium and Klebsiella, nitrification or oxidation of ammonia to nitrite and nitrate by denitrifying bacteria, such as Nitrosospira, denitrification or reduction of nitrate ultimately to molecular nitrogen by denitrifying bacteria, such as Pseudomonas, dissimilatory nitrate reduction from nitrate to ammonia by many bacteria including Enterobacteria, and annamox or anaerobic ammonium oxidation for conversion of nitrite and ammonium ion directly to molecular nitrogen by certain Planctomycetota. In the nitrogen cycle, eukaryotes are involved only in the energy-consuming assimilatory nitrate reduction. More details of organism groups responsible for each transformation step can be viewed from Taxonomy mapping.

## Modules complete in this genome
- Assimilatory nitrate reduction, nitrate => ammonia (M00531)
